A KEGG organism pathway
Organism: Streptococcus pyogenes M1 476 (serotype M1) (Prokaryotes > Bacteria > Bacilli > Streptococcus)
Projected from a reference pathway through KEGG orthologs, so not all of it need apply to this organism.
Only part of this genome's gene assignments is listed here.

Reactions:
Malonyl-CoA + Acyl-carrier protein => Malonyl-[acyl-carrier protein]. Malonyl-CoA + Acyl-carrier protein <=> CoA + Malonyl-[acyl-carrier protein] (R01626, EC 2.3.1.39). Catalysed by [acyl-carrier-protein] S-malonyltransferase: fab (M1GAS476_1570).
Apo-[acyl-carrier protein] => Acyl-carrier protein. CoA + Apo-[acyl-carrier protein] <=> Adenosine 3',5'-bisphosphate + Acyl-carrier protein (R01625, EC 2.7.8.7). Catalysed by holo-[acyl-carrier protein] synthase: acp (M1GAS476_1612).

This pathway is Mycolic acid biosynthesis - Streptococcus pyogenes M1 476 (serotype M1).
KEGG pathway spym00074
Class: Metabolism > Lipid metabolism
